Path2Models BMID000000140517: Riboflavin metabolism
Organism: Polynucleobacter necessarius subsp. necessarius (strain STIR1)
6 reactions and 4 genes.
The model assigns no subsystems; reactions are grouped by the KEGG pathway of their KEGG reaction, so a group may be only a fragment of its pathway. Arrows are two-way because the pipeline did not curate directions.

- 3 H2O + GTP <-> 2 H(+) + diphosphate(3-) + formate + 2,5-diamino-4-hydroxy-6-(5-phosphonatoribosylamino)pyrimidine(3-) in the intracellular. GTP 7,8-8,9-dihydrolase (diphosphate-forming) (EC 3.5.4.25), encoded by Pnec_0292.
- H(+) + H2O + 2,5-diamino-4-hydroxy-6-(5-phosphonatoribosylamino)pyrimidine(3-) <-> NH4(+) + 5-amino-6-(5-phospho-D-ribosylamino)uracil in the intracellular. 2,5-Diamino-6-hydroxy-4-(5-phosphoribosylamino)-pyrimidine 2-aminohydrolase (EC 3.5.4.26), encoded by Pnec_0298.
- H(+) + 5-amino-6-(5-phospho-D-ribosylamino)uracil + NADPH <-> 5-amino-6-(5-phospho-D-ribitylamino)uracil + NADP(+) in the intracellular. 5-amino-6-(5-phosphoribitylamino)uracil:NADP+ 1'-oxidoreductase (EC 1.1.1.193), encoded by Pnec_0298.
- H(+) + 1-deoxy-L-glycero-tetrulose 4-phosphate + formate <-> D-ribulose 5-phosphate(2-) in the intracellular. D-ribulose 5-phosphate formate-lyase (L-3,4-dihydroxybutan-2-one 4-phosphate-forming) (EC 4.1.99.12), encoded by Pnec_0292.
- H(+) + 6,7-dimethyl-8-(1-D-ribityl)lumazine + 2 H2O + phosphate <-> H(+) + 1-deoxy-L-glycero-tetrulose 4-phosphate + 5-amino-6-(D-ribitylamino)uracil in the intracellular. 5-amino-6-(D-ribitylamino)uracil butanedionetransferase (EC 2.5.1.78, 2.5.1.9), encoded by Pnec_0291.
- H(+) + riboflavin + 5-amino-6-(D-ribitylamino)uracil <-> H(+) + 2 6,7-dimethyl-8-(1-D-ribityl)lumazine in the intracellular. 6,7-Dimethyl-8-(1-D-ribityl)lumazine:6,7-dimethyl-8-(1-D-ribityl)lumazine 2,3-butanediyltransferase (EC 2.5.1.9), encoded by Pnec_0299.

Genes: Pnec_0292, Pnec_0298, Pnec_0291, Pnec_0299